A KEGG organism pathway
Organism: Fontisphaera persica (Prokaryotes > Bacteria > Verrucomicrobiota > Fontisphaera)
Genes are placed on KEGG's reference pathway by orthology. The organism may not use every step.

Reaction sequence 1
1. Pyruvate => (S)-2-Acetolactate. (S)-2-Acetolactate + CO2 <=> 2 Pyruvate (R00226, EC 2.2.1.6). Catalysed by acetolactate synthase I/II/III large subunit: NXS98_05775; acetolactate synthase I/III small subunit: ilvN (NXS98_03345).
2. (S)-2-Acetolactate <=> 3-Hydroxy-3-methyl-2-oxobutanoic acid (R05071, EC 1.1.1.86). Catalysed by ketol-acid reductoisomerase: ilvC (NXS98_04775).
3. 3-Hydroxy-3-methyl-2-oxobutanoic acid => (R)-2,3-Dihydroxy-3-methylbutanoate. (R)-2,3-Dihydroxy-3-methylbutanoate + NADP+ <=> 3-Hydroxy-3-methyl-2-oxobutanoic acid + NADPH + H+ (R04440, EC 1.1.1.86). Catalysed by ketol-acid reductoisomerase: ilvC.
  Alternative to steps 2-3: (S)-2-Acetolactate => (R)-2,3-Dihydroxy-3-methylbutanoate. (R)-2,3-Dihydroxy-3-methylbutanoate + NADP+ <=> (S)-2-Acetolactate + NADPH + H+ (R04439, EC 1.1.1.86). Catalysed by ketol-acid reductoisomerase: ilvC.
4. (R)-2,3-Dihydroxy-3-methylbutanoate => 3-Methyl-2-oxobutanoic acid. (R)-2,3-Dihydroxy-3-methylbutanoate <=> 3-Methyl-2-oxobutanoic acid + H2O (R04441, EC 4.2.1.9). Catalysed by dihydroxy-acid dehydratase: NXS98_07065.
5. 3-Methyl-2-oxobutanoic acid <=> L-Valine. L-Valine + 2-Oxoglutarate <=> 3-Methyl-2-oxobutanoic acid + L-Glutamate (R01214, EC 2.6.1.42). Catalysed by branched-chain amino acid aminotransferase: NXS98_02590, ilvE (NXS98_04170).
6. New starting compound: 2-Oxobutanoate => (S)-2-Aceto-2-hydroxybutanoate. Pyruvate + 2-Oxobutanoate <=> (S)-2-Aceto-2-hydroxybutanoate + CO2 (R08648, EC 2.2.1.6). Catalysed by acetolactate synthase I/II/III large subunit: NXS98_05775; acetolactate synthase I/III small subunit: ilvN.
7. (S)-2-Aceto-2-hydroxybutanoate <=> (R)-3-Hydroxy-3-methyl-2-oxopentanoate (R05069, EC 1.1.1.86). Catalysed by ketol-acid reductoisomerase: ilvC.
8. (R)-3-Hydroxy-3-methyl-2-oxopentanoate => (R)-2,3-Dihydroxy-3-methylpentanoate. (R)-2,3-Dihydroxy-3-methylpentanoate + NADP+ <=> (R)-3-Hydroxy-3-methyl-2-oxopentanoate + NADPH + H+ (R05068, EC 1.1.1.86). Catalysed by ketol-acid reductoisomerase: ilvC.
9. (R)-2,3-Dihydroxy-3-methylpentanoate => (S)-3-Methyl-2-oxopentanoic acid. (R)-2,3-Dihydroxy-3-methylpentanoate <=> (S)-3-Methyl-2-oxopentanoic acid + H2O (R05070, EC 4.2.1.9). Catalysed by dihydroxy-acid dehydratase: NXS98_07065.
10. (S)-3-Methyl-2-oxopentanoic acid <=> L-Isoleucine. L-Isoleucine + 2-Oxoglutarate <=> (S)-3-Methyl-2-oxopentanoic acid + L-Glutamate (R02199, EC 2.6.1.42). Catalysed by branched-chain amino acid aminotransferase: NXS98_02590, ilvE.

Reaction sequence 2
1. L-Aspartate => 4-Phospho-L-aspartate. ATP + L-Aspartate <=> ADP + 4-Phospho-L-aspartate (R00480, EC 2.7.2.4). Catalysed by aspartate kinase: NXS98_12590.
2. 4-Phospho-L-aspartate => L-Aspartate 4-semialdehyde. L-Aspartate 4-semialdehyde + Orthophosphate + NADP+ <=> 4-Phospho-L-aspartate + NADPH + H+ (R02291, EC 1.2.1.11). Catalysed by aspartate-semialdehyde dehydrogenase: NXS98_04410.
3. L-Aspartate 4-semialdehyde => (2S,4S)-4-Hydroxy-2,3,4,5-tetrahydrodipicolinate. L-Aspartate 4-semialdehyde + Pyruvate <=> (2S,4S)-4-Hydroxy-2,3,4,5-tetrahydrodipicolinate + H2O (R10147, EC 4.3.3.7). Catalysed by 4-hydroxy-tetrahydrodipicolinate synthase: NXS98_13670, dapA (NXS98_17645).
4. (2S,4S)-4-Hydroxy-2,3,4,5-tetrahydrodipicolinate => 2,3,4,5-Tetrahydrodipicolinate. 2,3,4,5-Tetrahydrodipicolinate + NAD+ + H2O <=> (2S,4S)-4-Hydroxy-2,3,4,5-tetrahydrodipicolinate + NADH + H+ (R04198, EC 1.17.1.8). Catalysed by 4-hydroxy-tetrahydrodipicolinate reductase: dapB (NXS98_17650). Alternatively: 2,3,4,5-Tetrahydrodipicolinate + NADP+ + H2O <=> (2S,4S)-4-Hydroxy-2,3,4,5-tetrahydrodipicolinate + NADPH + H+ (R04199, EC 1.17.1.8). Catalysed by 4-hydroxy-tetrahydrodipicolinate reductase: dapB.
5. 2,3,4,5-Tetrahydrodipicolinate => LL-2,6-Diaminoheptanedioate. LL-2,6-Diaminoheptanedioate + 2-Oxoglutarate <=> 2,3,4,5-Tetrahydrodipicolinate + L-Glutamate + H2O (R07613, EC 2.6.1.83). Catalysed by LL-diaminopimelate aminotransferase: NXS98_17030.
6. LL-2,6-Diaminoheptanedioate <=> meso-2,6-Diaminoheptanedioate (R02735, EC 5.1.1.7). Catalysed by diaminopimelate epimerase: dapF (NXS98_17640).
7. meso-2,6-Diaminoheptanedioate => L-Lysine. meso-2,6-Diaminoheptanedioate <=> L-Lysine + CO2 (R00451, EC 4.1.1.20). Catalysed by diaminopimelate decarboxylase: lysA (NXS98_05580).

Reaction sequence 3
1. Phosphoenolpyruvate + D-Erythrose 4-phosphate => 2-Dehydro-3-deoxy-D-arabino-heptonate 7-phosphate. Phosphoenolpyruvate + D-Erythrose 4-phosphate + H2O <=> 2-Dehydro-3-deoxy-D-arabino-heptonate 7-phosphate + Orthophosphate (R01826, EC 2.5.1.54). Catalysed by 3-deoxy-7-phosphoheptulonate synthase: aroF (NXS98_06470), aroF (NXS98_11310).
2. 2-Dehydro-3-deoxy-D-arabino-heptonate 7-phosphate => 3-Dehydroquinate. 2-Dehydro-3-deoxy-D-arabino-heptonate 7-phosphate <=> 3-Dehydroquinate + Orthophosphate (R03083, EC 4.2.3.4). Catalysed by 3-dehydroquinate synthase: aroB (NXS98_02615), NXS98_08685.
3. 3-Dehydroquinate => 3-Dehydroshikimate. 3-Dehydroquinate <=> 3-Dehydroshikimate + H2O (R03084, EC 4.2.1.10). Catalysed by 3-dehydroquinate dehydratase II: aroQ (NXS98_11670).
4. 3-Dehydroshikimate => Shikimate. Shikimate + NADP+ <=> 3-Dehydroshikimate + NADPH + H+ (R02413, EC 1.1.1.25). Catalysed by shikimate dehydrogenase: NXS98_11795.
5. Shikimate => Shikimate 3-phosphate. ATP + Shikimate <=> ADP + Shikimate 3-phosphate (R02412, EC 2.7.1.71). Catalysed by shikimate kinase: NXS98_05215.
6. Shikimate 3-phosphate => 5-O-(1-Carboxyvinyl)-3-phosphoshikimate. Phosphoenolpyruvate + Shikimate 3-phosphate <=> Orthophosphate + 5-O-(1-Carboxyvinyl)-3-phosphoshikimate (R03460, EC 2.5.1.19). Catalysed by 3-phosphoshikimate 1-carboxyvinyltransferase: NXS98_12290.
7. 5-O-(1-Carboxyvinyl)-3-phosphoshikimate => Chorismate. 5-O-(1-Carboxyvinyl)-3-phosphoshikimate <=> Chorismate + Orthophosphate (R01714, EC 4.2.3.5). Catalysed by chorismate synthase: aroC (NXS98_15870).

Reaction sequence 4
1. Chorismate => Anthranilate. Chorismate + Ammonia <=> Anthranilate + Pyruvate + H2O (R00985, EC 4.1.3.27). Catalysed by anthranilate synthase component I: trpE (NXS98_08025); anthranilate synthase component II: NXS98_00455. Alternatively: Chorismate + L-Glutamine <=> Anthranilate + Pyruvate + L-Glutamate (R00986, EC 4.1.3.27). Catalysed by anthranilate synthase component I: trpE; anthranilate synthase component II: NXS98_00455.
2. Anthranilate => N-(5-Phospho-D-ribosyl)anthranilate. N-(5-Phospho-D-ribosyl)anthranilate + Diphosphate <=> Anthranilate + 5-Phospho-alpha-D-ribose 1-diphosphate (R01073, EC 2.4.2.18). Catalysed by anthranilate phosphoribosyltransferase: trpD (NXS98_15305).
3. N-(5-Phospho-D-ribosyl)anthranilate <=> 1-(2-Carboxyphenylamino)-1-deoxy-D-ribulose 5-phosphate (R03509, EC 5.3.1.24). Catalysed by phosphoribosylanthranilate isomerase: NXS98_14435.
4. 1-(2-Carboxyphenylamino)-1-deoxy-D-ribulose 5-phosphate => Indoleglycerol phosphate. 1-(2-Carboxyphenylamino)-1-deoxy-D-ribulose 5-phosphate <=> Indoleglycerol phosphate + CO2 + H2O (R03508, EC 4.1.1.48). Catalysed by indole-3-glycerol phosphate synthase: trpC (NXS98_11385).
5. Indoleglycerol phosphate => L-Tryptophan. L-Serine + Indoleglycerol phosphate <=> L-Tryptophan + D-Glyceraldehyde 3-phosphate + H2O (R02722, EC 4.2.1.20). Catalysed by tryptophan synthase alpha chain: trpA (NXS98_15785); tryptophan synthase beta chain: trpB (NXS98_06500); tryptophan synthase beta chain: NXS98_11815.

Reaction sequence 5
1. L-Glutamate => N-Acetyl-L-glutamate. Acetyl-CoA + L-Glutamate <=> CoA + N-Acetyl-L-glutamate (R00259, EC 2.3.1.1). Catalysed by glutamate N-acetyltransferase / amino-acid N-acetyltransferase: argJ (NXS98_14385); amino-acid N-acetyltransferase: argA (NXS98_06750).
2. N-Acetyl-L-glutamate => N-Acetyl-L-glutamate 5-phosphate. ATP + N-Acetyl-L-glutamate <=> ADP + N-Acetyl-L-glutamate 5-phosphate (R02649, EC 2.7.2.8). Catalysed by acetylglutamate kinase: argB (NXS98_14390).
3. N-Acetyl-L-glutamate 5-phosphate => N-Acetyl-L-glutamate 5-semialdehyde. N-Acetyl-L-glutamate 5-semialdehyde + Orthophosphate + NADP+ <=> N-Acetyl-L-glutamate 5-phosphate + NADPH + H+ (R03443, EC 1.2.1.38). Catalysed by N-acetyl-gamma-glutamyl-phosphate reductase: argC (NXS98_08495).
4. N-Acetyl-L-glutamate 5-semialdehyde => N-Acetylornithine. N-Acetylornithine + 2-Oxoglutarate <=> N-Acetyl-L-glutamate 5-semialdehyde + L-Glutamate (R02283, EC 2.6.1.11). Catalysed by acetylornithine/N-succinyldiaminopimelate aminotransferase: NXS98_02430.
5. N-Acetylornithine => L-Ornithine. N-Acetylornithine + H2O <=> Acetate + L-Ornithine (R00669, EC 3.5.1.16). Catalysed by acetylornithine deacetylase: NXS98_10355. Alternatively: N-Acetylornithine + L-Glutamate <=> L-Ornithine + N-Acetyl-L-glutamate (R02282, EC 2.3.1.35). Catalysed by glutamate N-acetyltransferase / amino-acid N-acetyltransferase: argJ.

Reaction sequence 6
1. L-Aspartate => 4-Phospho-L-aspartate. Reaction R00480 (NXS98_12590), as in step 1 of reaction sequence 2.
2. 4-Phospho-L-aspartate => L-Aspartate 4-semialdehyde. Reaction R02291 (NXS98_04410), as in step 2 of reaction sequence 2.
3. L-Aspartate 4-semialdehyde => L-Homoserine. L-Homoserine + NAD+ <=> L-Aspartate 4-semialdehyde + NADH + H+ (R01773, EC 1.1.1.3). Catalysed by homoserine dehydrogenase: NXS98_02510. Alternatively: L-Homoserine + NADP+ <=> L-Aspartate 4-semialdehyde + NADPH + H+ (R01775, EC 1.1.1.3). Catalysed by homoserine dehydrogenase: NXS98_02510.
4. L-Homoserine => O-Phospho-L-homoserine. ATP + L-Homoserine <=> ADP + O-Phospho-L-homoserine (R01771, EC 2.7.1.39). Catalysed by phosphoserine / homoserine phosphotransferase: thrH (NXS98_06845).
5. O-Phospho-L-homoserine => L-Threonine. O-Phospho-L-homoserine + H2O <=> L-Threonine + Orthophosphate (R01466, EC 4.2.3.1). Catalysed by threonine synthase: thrC (NXS98_12405).

Reaction sequence 7
1. Oxaloacetate + Acetyl-CoA => Citrate. Citrate + CoA <=> Acetyl-CoA + H2O + Oxaloacetate (R00351, EC 2.3.3.1). Catalysed by citrate synthase: NXS98_05310.
2. Citrate => Isocitrate. Citrate <=> cis-Aconitate + H2O (R01325, EC 4.2.1.3). Catalysed by aconitate hydratase A / 2-methylisocitrate dehydratase: acnA (NXS98_11070). Then: Isocitrate <=> cis-Aconitate + H2O (R01900, EC 4.2.1.3). Catalysed by aconitate hydratase A / 2-methylisocitrate dehydratase: acnA. Alternatively: Citrate <=> Isocitrate (R01324, EC 4.2.1.3). Catalysed by aconitate hydratase A / 2-methylisocitrate dehydratase: acnA.
3. Isocitrate => 2-Oxoglutarate. Isocitrate + NADP+ <=> Oxalosuccinate + NADPH + H+ (R01899, EC 1.1.1.42). Catalysed by isocitrate dehydrogenase: icd (NXS98_06525). Then: Oxalosuccinate <=> 2-Oxoglutarate + CO2 (R00268, EC 1.1.1.42). Catalysed by isocitrate dehydrogenase: icd. Alternatively: Isocitrate + NADP+ <=> 2-Oxoglutarate + CO2 + NADPH + H+ (R00267, EC 1.1.1.42). Catalysed by isocitrate dehydrogenase: icd.

Reaction sequence 8
1. L-Glutamate => L-Glutamyl 5-phosphate. ATP + L-Glutamate <=> ADP + L-Glutamyl 5-phosphate (R00239, EC 2.7.2.11). Catalysed by glutamate 5-kinase: proB (NXS98_03545).
2. L-Glutamyl 5-phosphate => L-Glutamate 5-semialdehyde. L-Glutamate 5-semialdehyde + Orthophosphate + NADP+ <=> L-Glutamyl 5-phosphate + NADPH + H+ (R03313, EC 1.2.1.41). Catalysed by glutamate-5-semialdehyde dehydrogenase: NXS98_16990.
3. L-Glutamate 5-semialdehyde => (S)-1-Pyrroline-5-carboxylate. L-Glutamate 5-semialdehyde <=> (S)-1-Pyrroline-5-carboxylate + H2O (R03314). Non-enzymatic.
4. (S)-1-Pyrroline-5-carboxylate => L-Proline. L-Proline + NADP+ <=> (S)-1-Pyrroline-5-carboxylate + NADPH + H+ (R01251, EC 1.5.1.2). Catalysed by pyrroline-5-carboxylate reductase: proC (NXS98_01780), NXS98_16960.

Reaction sequence 9
1. Carbamoyl phosphate + L-Ornithine => L-Citrulline. Carbamoyl phosphate + L-Ornithine <=> Orthophosphate + L-Citrulline (R01398, EC 2.1.3.3). Catalysed by ornithine carbamoyltransferase: argF (NXS98_08020).
2. L-Citrulline + L-Aspartate => N-(L-Arginino)succinate. ATP + L-Citrulline + L-Aspartate <=> AMP + Diphosphate + N-(L-Arginino)succinate (R01954, EC 6.3.4.5). Catalysed by argininosuccinate synthase: NXS98_08535.
3. N-(L-Arginino)succinate => L-Arginine + Fumarate. N-(L-Arginino)succinate <=> Fumarate + L-Arginine (R01086, EC 4.3.2.1). Catalysed by argininosuccinate lyase: argH (NXS98_01075).

Reaction sequence 10
1. L-Serine => O-Acetyl-L-serine. L-Serine + Acetyl-CoA <=> O-Acetyl-L-serine + CoA (R00586, EC 2.3.1.30). Catalysed by serine O-acetyltransferase: NXS98_16120.
2. O-Acetyl-L-serine + Hydrogen sulfide => L-Cysteine. O-Acetyl-L-serine + Hydrogen sulfide <=> L-Cysteine + Acetate (R00897, EC 2.5.1.47). Catalysed by cysteine synthase: cysK (NXS98_12595).

Reaction sequence 11 (genes listed for only part of it)
1. L-Aspartate => 4-Phospho-L-aspartate. Reaction R00480 (NXS98_12590), as in step 1 of reaction sequence 2.
2. 4-Phospho-L-aspartate => L-Aspartate 4-semialdehyde. Reaction R02291 (NXS98_04410), as in step 2 of reaction sequence 2.
3. L-Aspartate 4-semialdehyde => L-Homoserine. Reaction R01773 (NXS98_02510), as in step 3 of reaction sequence 6. Alternatively: Reaction R01775 (NXS98_02510), as in step 3 of reaction sequence 6.
4. L-Homoserine => O-Succinyl-L-homoserine. Succinyl-CoA + L-Homoserine <=> CoA + O-Succinyl-L-homoserine (R01777, EC 2.3.1.46). Catalysed by homoserine O-acetyltransferase/O-succinyltransferase: NXS98_15900.
5. O-Succinyl-L-homoserine => L-Cystathionine. O-Succinyl-L-homoserine + L-Cysteine <=> L-Cystathionine + Succinate (R03260, EC 2.5.1.48). Catalysed by cystathionine gamma-synthase: NXS98_04505, NXS98_04510.
6. From the product of step 3: L-Homoserine => O-Phospho-L-homoserine. Reaction R01771 (thrH), as in step 4 of reaction sequence 6.
7. O-Phospho-L-homoserine => L-Cystathionine. Reaction R13363. No gene is listed for this step.
8. L-Cystathionine => L-Homocysteine. Reaction R01286. No gene is listed for this step.
9. L-Homocysteine => L-Methionine. 5-Methyltetrahydrofolate + L-Homocysteine <=> Tetrahydrofolate + L-Methionine (R00946, EC 2.1.1.13). Catalysed by 5-methyltetrahydrofolate--homocysteine methyltransferase: metH (NXS98_04400), NXS98_09515. Alternatively: 5-Methyltetrahydropteroyltri-L-glutamate + L-Homocysteine <=> Tetrahydropteroyltri-L-glutamate + L-Methionine (R04405, EC 2.1.1.14). Catalysed by 5-methyltetrahydropteroyltriglutamate--homocysteine methyltransferase: NXS98_12200.

Reaction sequence 12 (genes listed for only part of it)
1. 5-Phospho-alpha-D-ribose 1-diphosphate => 1-(5-Phospho-D-ribosyl)-ATP. 1-(5-Phospho-D-ribosyl)-ATP + Diphosphate <=> ATP + 5-Phospho-alpha-D-ribose 1-diphosphate (R01071, EC 2.4.2.17). Catalysed by ATP phosphoribosyltransferase: hisG (NXS98_16275).
2. 1-(5-Phospho-D-ribosyl)-ATP => Phosphoribosyl-AMP. Reaction R04035. No gene is listed for this step.
3. Phosphoribosyl-AMP => 5-(5-Phospho-D-ribosylaminoformimino)-1-(5-phosphoribosyl)-imidazole-4-carboxamide. Phosphoribosyl-AMP + H2O <=> 5-(5-Phospho-D-ribosylaminoformimino)-1-(5-phosphoribosyl)-imidazole-4-carboxamide (R04037, EC 3.5.4.19). Catalysed by phosphoribosyl-AMP cyclohydrolase: hisI (NXS98_15670).
4. 5-(5-Phospho-D-ribosylaminoformimino)-1-(5-phosphoribosyl)-imidazole-4-carboxamide <=> N-(5'-Phospho-D-1'-ribulosylformimino)-5-amino-1-(5''-phospho-D-ribosyl)-4-imidazolecarboxamide (R04640, EC 5.3.1.16). Catalysed by phosphoribosylformimino-5-aminoimidazole carboxamide ribotide isomerase: hisA (NXS98_07850).
5. N-(5'-Phospho-D-1'-ribulosylformimino)-5-amino-1-(5''-phospho-D-ribosyl)-4-imidazolecarboxamide => D-erythro-1-(Imidazol-4-yl)glycerol 3-phosphate. N-(5'-Phospho-D-1'-ribulosylformimino)-5-amino-1-(5''-phospho-D-ribosyl)-4-imidazolecarboxamide + L-Glutamine <=> D-erythro-1-(Imidazol-4-yl)glycerol 3-phosphate + 1-(5'-Phosphoribosyl)-5-amino-4-imidazolecarboxamide + L-Glutamate (R04558, EC 4.3.2.10). Catalysed by imidazole glycerol-phosphate synthase subunit HisF: NXS98_06730, hisF (NXS98_14755); imidazole glycerol-phosphate synthase subunit HisH: hisH (NXS98_06725), hisH (NXS98_16785).
6. D-erythro-1-(Imidazol-4-yl)glycerol 3-phosphate => 3-(Imidazol-4-yl)-2-oxopropyl phosphate. D-erythro-1-(Imidazol-4-yl)glycerol 3-phosphate <=> 3-(Imidazol-4-yl)-2-oxopropyl phosphate + H2O (R03457, EC 4.2.1.19). Catalysed by imidazoleglycerol-phosphate dehydratase: hisB (NXS98_16030).
7. 3-(Imidazol-4-yl)-2-oxopropyl phosphate => L-Histidinol phosphate. L-Histidinol phosphate + 2-Oxoglutarate <=> 3-(Imidazol-4-yl)-2-oxopropyl phosphate + L-Glutamate (R03243, EC 2.6.1.9). Catalysed by histidinol-phosphate aminotransferase: hisC (NXS98_05770), hisC (NXS98_08805).
8. L-Histidinol phosphate => L-Histidinol. L-Histidinol phosphate + H2O <=> L-Histidinol + Orthophosphate (R03013, EC 3.1.3.15). Catalysed by histidinol-phosphatase (PHP family): NXS98_15980.
9. L-Histidinol => L-Histidinal. L-Histidinol + NAD+ <=> L-Histidinal + NADH + H+ (R03012, EC 1.1.1.23). Catalysed by histidinol dehydrogenase: hisD (NXS98_08800).
10. L-Histidinal => L-Histidine. L-Histidinal + H2O + NAD+ <=> L-Histidine + NADH + H+ (R01163, EC 1.1.1.23). Catalysed by histidinol dehydrogenase: hisD.

Reaction sequence 13 (genes listed for only part of it)
1. Glycerone phosphate <=> D-Glyceraldehyde 3-phosphate. D-Glyceraldehyde 3-phosphate <=> Glycerone phosphate (R01015, EC 5.3.1.1). Catalysed by triosephosphate isomerase (TIM): tpiA (NXS98_08160).
2. D-Glyceraldehyde 3-phosphate <=> 3-Phospho-D-glyceroyl phosphate. D-Glyceraldehyde 3-phosphate + Orthophosphate + NAD+ <=> 3-Phospho-D-glyceroyl phosphate + NADH + H+ (R01061, EC 1.2.1.12). Catalysed by glyceraldehyde 3-phosphate dehydrogenase (phosphorylating): gap (NXS98_11135).
3. 3-Phospho-D-glyceroyl phosphate <=> 3-Phospho-D-glycerate. ATP + 3-Phospho-D-glycerate <=> ADP + 3-Phospho-D-glyceroyl phosphate (R01512, EC 2.7.2.3). Catalysed by phosphoglycerate kinase: NXS98_08165.
4. 3-Phospho-D-glycerate <=> 2-Phospho-D-glycerate. 2-Phospho-D-glycerate <=> 3-Phospho-D-glycerate (R01518, EC 5.4.2.12). Catalysed by 2,3-bisphosphoglycerate-independent phosphoglycerate mutase: NXS98_01935.
5. 2-Phospho-D-glycerate <=> Phosphoenolpyruvate. 2-Phospho-D-glycerate <=> Phosphoenolpyruvate + H2O (R00658, EC 4.2.1.11). Catalysed by enolase 1/2/3: eno (NXS98_11055).
6. Phosphoenolpyruvate => Pyruvate. Reaction R00200. No gene is listed for this step.

Reaction sequence 14
1. Chorismate <=> Prephenate (R01715, EC 5.4.99.5). Catalysed by chorismate mutase / prephenate dehydratase: pheA (NXS98_01955).
2. Prephenate => 3-(4-Hydroxyphenyl)pyruvate. Prephenate + NAD+ <=> 3-(4-Hydroxyphenyl)pyruvate + CO2 + NADH + H+ (R01728, EC 1.3.1.12). Catalysed by prephenate dehydrogenase: NXS98_12295.
3. 3-(4-Hydroxyphenyl)pyruvate => L-Tyrosine. L-Tyrosine + 2-Oxoglutarate <=> 3-(4-Hydroxyphenyl)pyruvate + L-Glutamate (R00734, EC 2.6.1.1, 2.6.1.9). Catalysed by aspartate aminotransferase: NXS98_13680; histidinol-phosphate aminotransferase: hisC.

Reaction sequence 15 (genes listed for only part of it)
1. D-Fructose 6-phosphate + D-Glyceraldehyde 3-phosphate <=> D-Erythrose 4-phosphate + D-Xylulose 5-phosphate (R01067, EC 2.2.1.1). Catalysed by transketolase: NXS98_17275.
2. D-Erythrose 4-phosphate + D-Fructose 6-phosphate <=> Sedoheptulose 7-phosphate + D-Glyceraldehyde 3-phosphate. Reaction R08575. No gene is listed for this step.
3. Sedoheptulose 7-phosphate + D-Glyceraldehyde 3-phosphate <=> D-Ribose 5-phosphate + D-Xylulose 5-phosphate (R01641, EC 2.2.1.1). Catalysed by transketolase: NXS98_17275.
4. D-Xylulose 5-phosphate <=> D-Ribulose 5-phosphate. D-Ribulose 5-phosphate <=> D-Xylulose 5-phosphate (R01529, EC 5.1.3.1). Catalysed by ribulose-phosphate 3-epimerase: rpe (NXS98_10195).
5. D-Ribulose 5-phosphate <=> D-Ribose 5-phosphate. Reaction R01056. No gene is listed for this step.

Reaction sequence 16 (genes listed for only part of it)
1. Pyruvate => (R)-2-Methylmalate. Reaction R07399. No gene is listed for this step.
2. (R)-2-Methylmalate => 2-Methylmaleate. (R)-2-Methylmalate <=> 2-Methylmaleate + H2O (R03896, EC 4.2.1.35). Catalysed by 3-isopropylmalate/(R)-2-methylmalate dehydratase large subunit: NXS98_00345; 3-isopropylmalate/(R)-2-methylmalate dehydratase small subunit: NXS98_08510.
3. 2-Methylmaleate => D-erythro-3-Methylmalate. 2-Methylmaleate + H2O <=> D-erythro-3-Methylmalate (R03898, EC 4.2.1.35). Catalysed by 3-isopropylmalate/(R)-2-methylmalate dehydratase large subunit: NXS98_00345; 3-isopropylmalate/(R)-2-methylmalate dehydratase small subunit: NXS98_08510.
4. D-erythro-3-Methylmalate => 2-Oxobutanoate. 2-Oxobutanoate + CO2 + NADH + H+ <=> D-erythro-3-Methylmalate + NAD+ (R00994, EC 1.1.1.85). Catalysed by 3-isopropylmalate dehydrogenase: NXS98_10335.

Reaction sequence 17 (genes listed for only part of it)
1. 3-Phospho-D-glycerate <=> 3-Phosphonooxypyruvate. 3-Phospho-D-glycerate + NAD+ <=> 3-Phosphonooxypyruvate + NADH + H+ (R01513, EC 1.1.1.95). Catalysed by D-3-phosphoglycerate dehydrogenase / 2-oxoglutarate reductase: serA (NXS98_12065).
2. 3-Phosphonooxypyruvate <=> O-Phospho-L-serine. Reaction R04173. No gene is listed for this step.
3. O-Phospho-L-serine => L-Serine. O-Phospho-L-serine + H2O <=> L-Serine + Orthophosphate (R00582, EC 3.1.3.3). Catalysed by phosphoserine / homoserine phosphotransferase: thrH.

Reaction sequence 18 (genes listed for only part of it)
1. D-Ribulose 5-phosphate + Formaldehyde <=> D-arabino-Hex-3-ulose 6-phosphate. Reaction R05338. No gene is listed for this step.
2. D-arabino-Hex-3-ulose 6-phosphate <=> D-Fructose 6-phosphate. Reaction R05339. No gene is listed for this step.
3. D-Fructose 6-phosphate <=> D-Fructose 1,6-bisphosphate. ATP + D-Fructose 6-phosphate <=> ADP + D-Fructose 1,6-bisphosphate (R00756, EC 2.7.1.11). Catalysed by ATP-dependent phosphofructokinase / diphosphate-dependent phosphofructokinase: NXS98_04730, NXS98_11245, NXS98_14550.
4. D-Fructose 1,6-bisphosphate <=> D-Glyceraldehyde 3-phosphate. D-Fructose 1,6-bisphosphate <=> Glycerone phosphate + D-Glyceraldehyde 3-phosphate (R01068, EC 4.1.2.13). Catalysed by fructose-bisphosphate aldolase, class II: NXS98_14490; fructose-bisphosphate aldolase, class I: NXS98_16910.

Further reactions
  N-Succinyl-2-L-amino-6-oxoheptanedioate => N-Succinyl-LL-2,6-diaminoheptanedioate. N-Succinyl-LL-2,6-diaminoheptanedioate + 2-Oxoglutarate <=> N-Succinyl-2-L-amino-6-oxoheptanedioate + L-Glutamate (R04475, EC 2.6.1.17). Catalysed by acetylornithine/N-succinyldiaminopimelate aminotransferase: NXS98_02430.
  N-Acetyl-L-citrulline => L-Citrulline. N-Acetyl-L-citrulline + H2O <=> Acetate + L-Citrulline (R09107, EC 3.5.1.16). Catalysed by acetylornithine deacetylase: NXS98_10355.
  L-Methionine => S-Adenosyl-L-methionine. Orthophosphate + Diphosphate + S-Adenosyl-L-methionine <=> ATP + L-Methionine + H2O (R00177, EC 2.5.1.6). Catalysed by S-adenosylmethionine synthetase: metK (NXS98_16005).
  S-Adenosyl-L-homocysteine => S-Ribosyl-L-homocysteine. S-Adenosyl-L-homocysteine + H2O <=> S-Ribosyl-L-homocysteine + Adenine (R00194, EC 3.2.2.9). Catalysed by adenosylhomocysteine nucleosidase: NXS98_14995.
  LysW-gamma-L-alpha-aminoadipate 6-semialdehyde => LysW-gamma-L-lysine. LysW-gamma-L-alpha-aminoadipate 6-semialdehyde + L-Glutamate <=> LysW-gamma-L-lysine + 2-Oxoglutarate (R09778, EC 2.6.1.118). Catalysed by [amino-group carrier protein]-gamma-(L-lysyl/L-ornithyl)-L-glutamate aminotransferase: NXS98_10400.
  LysW-L-glutamate 5-semialdehyde => LysW-L-ornithine. LysW-L-glutamate 5-semialdehyde + L-Glutamate <=> LysW-L-ornithine + 2-Oxoglutarate (R10932, EC 2.6.1.-). Catalysed by [amino-group carrier protein]-gamma-(L-lysyl/L-ornithyl)-L-glutamate aminotransferase: NXS98_10400.
  Prephenate => Phenylpyruvate. Prephenate <=> Phenylpyruvate + H2O + CO2 (R01373, EC 4.2.1.51). Catalysed by chorismate mutase / prephenate dehydratase: pheA.
  Phenylpyruvate => L-Phenylalanine. L-Phenylalanine + 2-Oxoglutarate <=> Phenylpyruvate + L-Glutamate (R00694, EC 2.6.1.1, 2.6.1.9). Catalysed by aspartate aminotransferase: NXS98_13680; histidinol-phosphate aminotransferase: hisC.
  L-Arogenate => L-Phenylalanine. L-Arogenate <=> L-Phenylalanine + H2O + CO2 (R00691, EC 4.2.1.51). Catalysed by chorismate mutase / prephenate dehydratase: pheA.
  D-Ribose 5-phosphate => 5-Phospho-alpha-D-ribose 1-diphosphate. ATP + D-Ribose 5-phosphate <=> AMP + 5-Phospho-alpha-D-ribose 1-diphosphate (R01049, EC 2.7.6.1). Catalysed by ribose-phosphate pyrophosphokinase: NXS98_13705.
  Pyruvate => Oxaloacetate. ATP + Pyruvate + HCO3- <=> ADP + Orthophosphate + Oxaloacetate (R00344, EC 6.4.1.1). Catalysed by pyruvate carboxylase subunit B: NXS98_16780.
  3-Methyl-2-oxobutanoic acid => alpha-Isopropylmalate. alpha-Isopropylmalate + CoA <=> Acetyl-CoA + 3-Methyl-2-oxobutanoic acid + H2O (R01213, EC 2.3.3.13). Catalysed by 2-isopropylmalate synthase: cimA (NXS98_04935), NXS98_08140.
  alpha-Isopropylmalate => (2R,3S)-3-Isopropylmalate. (2R,3S)-3-Isopropylmalate <=> alpha-Isopropylmalate (R10170, EC 4.2.1.33). Catalysed by 3-isopropylmalate/(R)-2-methylmalate dehydratase large subunit: NXS98_00345; 3-isopropylmalate/(R)-2-methylmalate dehydratase small subunit: NXS98_08510.
  (2R,3S)-3-Isopropylmalate => 4-Methyl-2-oxopentanoate. (2R,3S)-3-Isopropylmalate + NAD+ <=> 4-Methyl-2-oxopentanoate + CO2 + NADH + H+ (R10052, EC 1.1.1.85). Catalysed by 3-isopropylmalate dehydrogenase: NXS98_10335.
  L-Aspartate <=> Oxaloacetate. L-Aspartate + 2-Oxoglutarate <=> Oxaloacetate + L-Glutamate (R00355, EC 2.6.1.1). Catalysed by aspartate aminotransferase: NXS98_13680.
  L-Aspartate => L-Asparagine. ATP + L-Aspartate + Ammonia <=> AMP + Diphosphate + L-Asparagine (R00483, EC 6.3.1.1). Catalysed by aspartate--ammonia ligase: asnA (NXS98_13970).
  L-Aspartate => L-Asparagine. ATP + L-Aspartate + L-Glutamine + H2O <=> AMP + Diphosphate + L-Asparagine + L-Glutamate (R00578, EC 6.3.5.4). Catalysed by asparagine synthase (glutamine-hydrolysing): asnB (NXS98_08720).
  L-Glutamate => L-Glutamine. ATP + L-Glutamate + Ammonia <=> ADP + Orthophosphate + L-Glutamine (R00253, EC 6.3.1.2). Catalysed by glutamine synthetase: glnA (NXS98_07950).
  L-Glutamine => L-Glutamate. 2 L-Glutamate + NADP+ <=> L-Glutamine + 2-Oxoglutarate + NADPH + H+ (R00114, EC 1.4.1.13). Catalysed by glutamate synthase (NADPH) large chain: gltB (NXS98_03635); glutamate synthase (NADPH) small chain: NXS98_03640, gltA (NXS98_14915), NXS98_16820.
  L-Threonine <=> Glycine. L-Threonine <=> Glycine + Acetaldehyde (R00751, EC 4.1.2.48). Catalysed by threonine aldolase: NXS98_02215.
  Glycine <=> L-Serine. 5,10-Methylenetetrahydrofolate + Glycine + H2O <=> Tetrahydrofolate + L-Serine (R00945, EC 2.1.2.1). Catalysed by glycine hydroxymethyltransferase: rpiB (NXS98_06980).
  (S)-1-Pyrroline-5-carboxylate => L-Proline. L-Proline + NAD+ <=> (S)-1-Pyrroline-5-carboxylate + NADH + H+ (R01248, EC 1.5.1.2). Catalysed by pyrroline-5-carboxylate reductase: proC, NXS98_16960.
  O-Phospho-L-serine => L-Cysteine. O-Phospho-L-serine + Hydrogen sulfide <=> L-Cysteine + Orthophosphate (R07274, EC 2.5.1.47). Catalysed by cysteine synthase: cysK.
  L-Histidinol => L-Histidine. L-Histidinol + 2 NAD+ + H2O <=> L-Histidine + 2 NADH + 2 H+ (R01158, EC 1.1.1.23). Catalysed by histidinol dehydrogenase: hisD.
  L-Leucine <=> 4-Methyl-2-oxopentanoate. L-Leucine + 2-Oxoglutarate <=> 4-Methyl-2-oxopentanoate + L-Glutamate (R01090, EC 2.6.1.42). Catalysed by branched-chain amino acid aminotransferase: NXS98_02590, ilvE.

Name of this pathway: Biosynthesis of amino acids - Fontisphaera persica
KEGG pathway fpes01230
Class: Pathway map

Modules complete in this genome
  Lysine biosynthesis, DAP aminotransferase pathway, aspartate => lysine (M00527)
  Valine/isoleucine biosynthesis, pyruvate => valine / 2-oxobutanoate => isoleucine (M00019)
  Cysteine biosynthesis, serine => cysteine (M00021)
  Shikimate pathway, phosphoenolpyruvate + erythrose-4P => chorismate (M00022)
  Tryptophan biosynthesis, chorismate => tryptophan (M00023)
  Ornithine biosynthesis, glutamate => ornithine (M00028)
  Citrate cycle, first carbon oxidation, oxaloacetate => 2-oxoglutarate (M00010)
  PRPP biosynthesis, ribose-5P => PRPP (M00005)
  Proline biosynthesis, glutamate => proline (M00015)
  Threonine biosynthesis, aspartate => homoserine => threonine (M00018)
  Leucine biosynthesis, 2-oxoisovalerate => 2-oxoisocaproate (M00432)
  Arginine biosynthesis, ornithine => arginine (M00844)
